One subsystem of GCA_001729785.1 (dienerlab/2026_strain_course), a genome-scale metabolic model of an organism or community that the file does not name: 28 reactions and 17 genes.

1. phosphate:oxaloacetate carboxy-lyase (adding phosphate;phosphoenolpyruvate-forming), EC 4.1.1.31
   H2O + CO2 + Phosphoenolpyruvate => Phosphate + H+ + Oxaloacetate  (cytosol)
   Genes: CP017183_1_4182
   KEGG R00345; MetaNetX MNXR103096

2. acetyl-CoA:oxaloacetate C-acetyltransferase (thioester-hydrolysing), EC 2.3.3.3, 2.3.3.16, 2.3.3.1
   H2O + Acetyl-CoA + Oxaloacetate => H+ + CoA + Citrate  (cytosol)
   Genes: CP017183_1_1233
   KEGG R00351; MetaNetX MNXR96920

3. citrate hydroxymutase, EC 4.2.1.3
   Citrate <=> Isocitrate  (cytosol)
   Genes: CP017183_1_2385 or CP017183_1_733
   KEGG R01324; MetaNetX MNXR95384

4. Isocitrate:NADP+ oxidoreductase (decarboxylating), EC 1.1.1.42
   NADP + Isocitrate => CO2 + NADPH + 2-Oxoglutarate  (cytosol)
   Genes: CP017183_1_1629
   KEGG R00267; MetaNetX MNXR100781

5. Isocitrate:NADP+ oxidoreductase (decarboxylating), EC 1.1.1.42
   NADP + Isocitrate <=> H+ + NADPH + Oxalosuccinate  (cytosol)
   Genes: CP017183_1_1629
   KEGG R01899; MetaNetX MNXR105340

6. oxalosuccinate carboxy-lyase (2-oxoglutarate-forming), EC 1.1.1.42
   H+ + Oxalosuccinate => CO2 + 2-Oxoglutarate  (cytosol)
   Genes: CP017183_1_1629
   KEGG R00268; MetaNetX MNXR105305

7. Isocitrate:NADP+ oxidoreductase, EC 1.1.1.42
   NADP + D-threo-Isocitric acid <=> H+ + NADPH + Oxalosuccinate  (cytosol)
   Genes: CP017183_1_1629

8. Isocitrate:NADP+ oxidoreductase, EC 1.1.1.42
   NADP + D-erythro-Isocitric acid <=> H+ + NADPH + Oxalosuccinate  (cytosol)
   Genes: CP017183_1_1629

9. isocitrate hydro-lyase (cis-aconitate-forming), EC 4.2.1.3
   Isocitrate <=> H2O + cis-Aconitate  (cytosol)
   Genes: CP017183_1_2385 or CP017183_1_733
   KEGG R01900; MetaNetX MNXR95387

10. citrate hydro-lyase (cis-aconitate-forming), EC 4.2.1.3
   Citrate <=> H2O + cis-Aconitate  (cytosol)
   Genes: CP017183_1_2385 or CP017183_1_733
   KEGG R01325; MetaNetX MNXR95386

11. isocitrate hydro-lyase (cis-aconitate-forming), EC 4.2.1.3
   D-threo-Isocitric acid <=> H2O + cis-Aconitate  (cytosol)
   Genes: CP017183_1_2385 or CP017183_1_733

12. isocitrate hydro-lyase (cis-aconitate-forming), EC 4.2.1.3
   D-erythro-Isocitric acid <=> H2O + cis-Aconitate  (cytosol)
   Genes: CP017183_1_2385 or CP017183_1_733

13. citrate hydroxymutase, EC 4.2.1.3
   Citrate <=> D-threo-Isocitric acid  (cytosol)
   Genes: CP017183_1_2385 or CP017183_1_733

14. Isocitrate:NADP+ oxidoreductase (decarboxylating), EC 1.1.1.42
   NADP + D-threo-Isocitric acid => CO2 + NADPH + 2-Oxoglutarate  (cytosol)
   Genes: CP017183_1_1629

15. citrate hydroxymutase, EC 4.2.1.3
   Citrate <=> D-erythro-Isocitric acid  (cytosol)
   Genes: CP017183_1_2385 or CP017183_1_733

16. Isocitrate:NADP+ oxidoreductase (decarboxylating), EC 1.1.1.42
   NADP + D-erythro-Isocitric acid => CO2 + NADPH + 2-Oxoglutarate  (cytosol)
   Genes: CP017183_1_1629

17. (S)-Malate:oxygen oxidoreductase, EC 1.1.5.4
   O2 + L-Malate => H2O2 + Oxaloacetate  (cytosol)
   Genes: CP017183_1_2917
   KEGG R00360; MetaNetX MNXR101715

18. (S)-malate hydro-lyase (fumarate-forming), EC 4.2.1.2
   L-Malate <=> H2O + Fumarate  (cytosol)
   Genes: CP017183_1_1931 or CP017183_1_1932 or CP017183_1_2730 or CP017183_1_3565 or CP017183_1_362
   KEGG R01082; MetaNetX MNXR99705

19. fumarate reductase, EC 1.3.5.1
   Fumarate + Menaquinol 8 => Succinate + Menaquinone 8  (cytosol)
   Genes: (CP017183_1_1236 or CP017183_1_3208 or CP017183_1_382 or CP017183_1_383) and CP017183_1_380 and CP017183_1_381

20. fumarate reductase complex (i.e. FRD, involved in anaerobic respiration, repressed in aerobic respiration), EC 1.3.5.1
   Succinate + Ubiquinone-8 => Fumarate + Ubiquinol-8  (cytosol)
   Genes: (CP017183_1_1236 or CP017183_1_3208 or CP017183_1_382 or CP017183_1_383) and CP017183_1_380 and CP017183_1_381

21. fumarate reductase, EC 1.3.5.1
   Fumarate + 2-Demethylmenaquinol 8 => Succinate + 2-Demethylmenaquinone 8  (cytosol)
   Genes: (CP017183_1_1236 or CP017183_1_3208 or CP017183_1_382 or CP017183_1_383) and CP017183_1_380 and CP017183_1_381

22. Succinic dehydrogenase, EC 1.3.5.1
   Succinate + Ubiquinone-6 => Fumarate + Ubiquinol-6  (cytosol)
   Genes: (CP017183_1_1236 or CP017183_1_3208 or CP017183_1_382 or CP017183_1_383) and CP017183_1_380 and CP017183_1_381

23. fumarate reductase, EC 1.3.5.1
   Fumarate + Menaquinol6 => Succinate + Menaquinone6  (cytosol)
   Genes: (CP017183_1_1236 or CP017183_1_3208 or CP017183_1_382 or CP017183_1_383) and CP017183_1_380 and CP017183_1_381

24. succinate dehydrogenase (menaquinol 7:0 proton), EC 1.3.5.1
   Fumarate [cytosol] + mql7 [extracellular space] <=> Succinate [cytosol] + Menaquinone 7 [extracellular space]
   Genes: (CP017183_1_1236 or CP017183_1_3208 or CP017183_1_382 or CP017183_1_383) and CP017183_1_380 and CP017183_1_381

25. MDH4, EC 1.1.5.4
   L-Malate + Menaquinone6 => Oxaloacetate + Menaquinol6  (cytosol)
   Genes: CP017183_1_2917

26. succinate dehydrogenase (methylmenaquinol 7: 0proton), EC 1.3.5.1
   Fumarate [cytosol] + methymenaquinol 7 [extracellular space] => Succinate [cytosol] + methylmenaquinone 7 [extracellular space]
   Genes: (CP017183_1_1236 or CP017183_1_3208 or CP017183_1_382 or CP017183_1_383) and CP017183_1_380 and CP017183_1_381

27. Malate dehydrogenase (menaquinone 8 as acceptor), EC 1.1.5.4
   L-Malate + Menaquinone 8 => Oxaloacetate + Menaquinol 8  (cytosol)
   Genes: CP017183_1_2917

28. FAD-dependent malate dehydrogenase, EC 1.1.5.4
   L-Malate + Ubiquinone-8 => Oxaloacetate + Ubiquinol-8  (cytosol)
   Genes: CP017183_1_2917

Subsystem: partial TCA cycle (obligate autotrophs)